A KEGG organism pathway
Organism: Dehalococcoides mccartyi VS (Prokaryotes > Bacteria > Chloroflexota > Dehalococcoides)
Projected from a reference pathway through KEGG orthologs, so not all of it need apply to this organism.

[Reaction sequence 1 (genes listed for only part of it)]
Step 1: Malonyl-[acyl-carrier protein] => Malonyl-[acp] methyl ester. Reaction R09543. No gene is listed for this step.
Step 2: Malonyl-[acp] methyl ester => 3-Ketoglutaryl-[acp] methyl ester. Malonyl-[acp] methyl ester + Malonyl-[acyl-carrier protein] <=> 3-Ketoglutaryl-[acp] methyl ester + CO2 + Acyl-carrier protein (R10115, EC 2.3.1.179). Catalysed by 3-oxoacyl-[acyl-carrier-protein] synthase II: fabF (DhcVS_836).
Step 3: 3-Ketoglutaryl-[acp] methyl ester => 3-Hydroxyglutaryl-[acp] methyl ester. 3-Ketoglutaryl-[acp] methyl ester + NADPH + H+ <=> 3-Hydroxyglutaryl-[acp] methyl ester + NADP+ (R10116, EC 1.1.1.100). Catalysed by 3-oxoacyl-[acyl-carrier protein] reductase: fabG (DhcVS_1060).
Step 4: 3-Hydroxyglutaryl-[acp] methyl ester => Enoylglutaryl-[acp] methyl ester. Reaction R10117. No gene is listed for this step.
Step 5: Enoylglutaryl-[acp] methyl ester => Glutaryl-[acp] methyl ester. Enoylglutaryl-[acp] methyl ester + NADPH + H+ <=> Glutaryl-[acp] methyl ester + NADP+ (R10118, EC 1.3.1.10). Catalysed by enoyl-[acyl-carrier protein] reductase I: DhcVS_1055.
Step 6: Glutaryl-[acp] methyl ester => 3-Ketopimeloyl-[acp] methyl ester. Glutaryl-[acp] methyl ester + Malonyl-[acyl-carrier protein] <=> 3-Ketopimeloyl-[acp] methyl ester + CO2 + Acyl-carrier protein (R10119, EC 2.3.1.179). Catalysed by 3-oxoacyl-[acyl-carrier-protein] synthase II: fabF.
Step 7: 3-Ketopimeloyl-[acp] methyl ester => 3-Hydroxypimeloyl-[acp] methyl ester. 3-Ketopimeloyl-[acp] methyl ester + NADPH + H+ <=> 3-Hydroxypimeloyl-[acp] methyl ester + NADP+ (R10120, EC 1.1.1.100). Catalysed by 3-oxoacyl-[acyl-carrier protein] reductase: fabG.
Step 8: 3-Hydroxypimeloyl-[acp] methyl ester => Enoylpimeloyl-[acp] methyl ester. Reaction R10121. No gene is listed for this step.
Step 9: Enoylpimeloyl-[acp] methyl ester => Pimeloyl-[acyl-carrier protein] methyl ester. Enoylpimeloyl-[acp] methyl ester + NADPH + H+ <=> Pimeloyl-[acyl-carrier protein] methyl ester + NADP+ (R10122, EC 1.3.1.10). Catalysed by enoyl-[acyl-carrier protein] reductase I: DhcVS_1055.
Step 10: Pimeloyl-[acyl-carrier protein] methyl ester => Pimeloyl-[acyl-carrier protein]. Reaction R09725. No gene is listed for this step.

[Further reactions]
Biotin => Biotinyl-5'-AMP. ATP + Biotin <=> Diphosphate + Biotinyl-5'-AMP (R01074, EC 6.3.4.15). Catalysed by BirA family transcriptional regulator, biotin operon repressor / biotin---[acetyl-CoA-carboxylase] ligase: birA (DhcVS_753).
Biotinyl-5'-AMP => Holo-[carboxylase]. Biotinyl-5'-AMP + Apo-[carboxylase] <=> AMP + Holo-[carboxylase] (R05145, EC 6.3.4.15). Catalysed by BirA family transcriptional regulator, biotin operon repressor / biotin---[acetyl-CoA-carboxylase] ligase: birA.

The pathway described above: Biotin metabolism - Dehalococcoides mccartyi VS
KEGG pathway dev00780
Class: Metabolism > Metabolism of cofactors and vitamins
